One subsystem of ModelinRefCondition_dgdg181_c (bgoli/cbmpy-dev), a genome-scale metabolic model of an organism or community that the file does not name: 10 reactions.
The model file names no subsystems; reactions are grouped by the subsystem or pathway that their identifiers have in BiGG, VMH, KEGG or MetaCyc, so a group may be only a fragment of its pathway.

1. UDP-6-sulfo-6-deoxyglucose sulfohydrolase, EC 3.13.1.1
   H+ + UDPglucose + Sulfite -> H2O + UDP-6-sulfoquinovose  (cytosol)

2. sulfoquinovosyltransferase  (n-C18_2)
   H2O + 1,2-Diacyl-sn-glycerol (dioctadec-9-12-dienoyl, n-C18_2) + UDP-6-sulfoquinovose -> H+ + UDP + Sulfoquinovosyldiacylglycerol (n-C18_2)  (cytosol)

3. sulfoquinovosyltransferase  (n-C18_0)
   H2O + 1,2-Diacyl-sn-glycerol (dioctadecanoyl, n-C18_0) + UDP-6-sulfoquinovose -> H+ + UDP + Sulfoquinovosyldiacylglycerol (n-C18_0)  (cytosol)

4. sulfoquinovosyltransferase  (n-C18_1)
   H2O + 1,2-Diacyl-sn-glycerol (dioctadec-9-enoyl, n-C18_1) + UDP-6-sulfoquinovose -> H+ + UDP + Sulfoquinovosyldiacylglycerol (n-C18_1)  (cytosol)

5. sulfoquinovosyltransferase  (n-C18_4)
   H2O + 1,2-Diacyl-sn-glycerol (dioctadec-6-9-12-15-tetraenoyl, n-C18_4) + UDP-6-sulfoquinovose -> H+ + UDP + Sulfoquinovosyldiacylglycerol (n-C18_4)  (cytosol)

6. sulfoquinovosyltransferase  (n-C18_3)
   H2O + 1,2-Diacyl-sn-glycerol (dioctadec-9-12-15-trienoyl, n-C18_3) + UDP-6-sulfoquinovose -> H+ + UDP + Sulfoquinovosyldiacylglycerol (n-C18_3)  (cytosol)

7. sulfoquinovosyltransferase  (n-C16_1)
   H2O + 1,2-Diacyl-sn-glycerol (dihexadec-9-enoyl, n-C16_1) + UDP-6-sulfoquinovose -> H+ + UDP + Sulfoquinovosyldiacylglycerol (n-C16_1)  (cytosol)

8. sulfoquinovosyltransferase  (n-C16_0)
   H2O + 1,2-Diacyl-sn-glycerol (dihexadecanoyl, n-C16_0) + UDP-6-sulfoquinovose -> H+ + UDP + Sulfoquinovosyldiacylglycerol (n-C16_0)  (cytosol)

9. sulfoquinovosyltransferase  (n-C18_1)
   H2O + 1,2-Diacyl-sn-glycerol (dioctadec-11-enoyl, n-C18_1) + UDP-6-sulfoquinovose -> H+ + UDP + Sulfoquinovosyldiacylglycerol (n-C18_1)  (cytosol)

10. sulfoquinovosyltransferase  (n-C18_3)
   H2O + 1,2-Diacyl-sn-glycerol (dioctadec-6-9-12-trienoyl, n-C18_3) + UDP-6-sulfoquinovose -> H+ + UDP + Sulfoquinovosyldiacylglycerol (n-C18_3)  (cytosol)

Subsystem: Sulfolipid Biosynthesis